One subsystem of procyoni_protein (tomstoten/bionetwork_project), a genome-scale metabolic model of an organism or community that the file does not name: 3 reactions and 2 genes.
The model file names no subsystems; reactions are grouped by the subsystem or pathway that their identifiers have in BiGG, VMH, KEGG or MetaCyc, so a group may be only a fragment of its pathway.
Gene identifiers with a prefix, such as psuu:Psuf_007680, appear to be sequence matches in KEGG and can belong to other species.

- TPP + H2O ⇌ Phosphate + H+ + Thiamine phosphate in the cytosol. Thiamin Diphosphate Phosphohydrolase (EC 3.6.1.15), encoded by psuu:Psuf_007680.
- Thiamine phosphate + H2O → Phosphate + Thiamin + H+ in the cytosol. Rxnqt-4191.D (EC 3.1.3.-, 3.1.3.100, 3.1.3.2), encoded by psuu:Psuf_007680.
- ADP + Thiamine phosphate → ATP + Thiamin in the cytosol. ATP:thiamine phosphotransferase (EC 2.7.1.89), encoded by mcac:MCCP01_0997.

Genes: psuu:Psuf_007680, mcac:MCCP01_0997

Subsystem: Thiamine metabolism